One subsystem of AGORA2 Helicobacter pylori HLJHP253, a genome-scale metabolic model of Helicobacter pylori HLJHP253, version 2.01: 5 reactions and 8 genes.
Reactions are grouped by the subsystem they have in other AGORA2 strains.

- L-arginine + H2O => Ornithine + Urea in the cytoplasm. Arginase (EC 3.5.3.1), encoded by WP_017284319.1 or B444_RS0106220.
- L-arginine + Glycine <=> guanidinoacetic acid + Ornithine in the cytoplasm. Glycine Amidinotransferase, Cytosolic (EC 2.1.4.1), encoded by B444_RS0106440 or WP_017284351.1.
- H+ + Ornithine => CO2 + Putrescine in the cytoplasm. Ornithine Decarboxylase (EC 4.1.1.17), encoded by B444_RS0104185 or WP_017284021.1.
- S-Adenosylmethioninamine + Putrescine => 5-Methylthioadenosine + H+ + Spermidine in the cytoplasm. Spermidine Synthase (EC 2.5.1.16), encoded by B444_RS0101530 or WP_017283635.1.
- L-Glutamate 5-semialdehyde => 1-Pyrroline-5-carboxylate + H2O + H+ in the cytoplasm. L-Glutamate 5-Semialdehyde Dehydratase (Spontaneous), no gene assigned.

Genes: WP_017284319.1, B444_RS0106220, B444_RS0106440, WP_017284351.1, B444_RS0104185, WP_017284021.1, B444_RS0101530, WP_017283635.1

Subsystem: Urea cycle